# Glycerophospholipid metabolism - Nocardioides sp. Arc9.136
KEGG pathway nocr00564
Organism: Nocardioides sp. Arc9.136 (Prokaryotes > Bacteria > Actinomycetota > Nocardioides)
Genes are placed on KEGG's reference pathway by orthology. The organism may not use every step.
Class: Metabolism > Lipid metabolism

## Reactions
* Phosphatidate => CDP-diacylglycerol. CTP + Phosphatidate <=> Diphosphate + CDP-diacylglycerol (R01799, EC 2.7.7.41). Catalysed by phosphatidate cytidylyltransferase: OSR43_07395.
* 1,2-Diacyl-sn-glycerol => Phosphatidate. ATP + 1,2-Diacyl-sn-glycerol <=> ADP + Phosphatidate (R02240, EC 2.7.1.107). Catalysed by diacylglycerol kinase (ATP): OSR43_10500.
* sn-Glycero-3-phosphocholine => sn-Glycerol 3-phosphate + Choline. sn-Glycero-3-phosphocholine + H2O <=> Choline + sn-Glycerol 3-phosphate (R01030, EC 3.1.4.46). Catalysed by glycerophosphoryl diester phosphodiesterase: OSR43_00505, OSR43_05810, OSR43_10100, OSR43_10585, OSR43_17240.
* sn-Glycerol 3-phosphate <=> Glycerone phosphate. sn-Glycerol 3-phosphate + NAD+ <=> Glycerone phosphate + NADH + H+ (R00842, EC 1.1.1.94). Catalysed by glycerol-3-phosphate dehydrogenase (NAD(P)+): OSR43_07135.
* 1-Acyl-sn-glycerol 3-phosphate => Phosphatidate. Phosphatidate + CoA <=> 1-Acyl-sn-glycerol 3-phosphate + Acyl-CoA (R02241, EC 2.3.1.51). Catalysed by 1-acyl-sn-glycerol-3-phosphate acyltransferase: OSR43_07925, OSR43_11640, OSR43_15855.
* sn-Glycerol 3-phosphate <=> Glycerone phosphate. sn-Glycerol 3-phosphate + NADP+ <=> Glycerone phosphate + NADPH + H+ (R00844, EC 1.1.1.94). Catalysed by glycerol-3-phosphate dehydrogenase (NAD(P)+): OSR43_07135.
* sn-Glycerol 3-phosphate <=> Glycerone phosphate. sn-Glycerol 3-phosphate + FAD <=> Glycerone phosphate + FADH2 (R00848, EC 1.1.5.3). Catalysed by glycerol-3-phosphate dehydrogenase: OSR43_17405, OSR43_20645.
* sn-Glycerol 3-phosphate => CDP-glycerol. CTP + sn-Glycerol 3-phosphate <=> Diphosphate + CDP-glycerol (R00856, EC 2.7.7.39). Catalysed by glycerol-3-phosphate cytidylyltransferase: OSR43_15285.
* sn-Glycero-3-phosphoethanolamine => Ethanolamine + sn-Glycerol 3-phosphate. sn-Glycero-3-phosphoethanolamine + H2O <=> Ethanolamine + sn-Glycerol 3-phosphate (R01470, EC 3.1.4.46). Catalysed by glycerophosphoryl diester phosphodiesterase: OSR43_00505, OSR43_05810, OSR43_10100, OSR43_10585, OSR43_17240.
* CDP-diacylglycerol => Phosphatidylglycerophosphate. CDP-diacylglycerol + sn-Glycerol 3-phosphate <=> CMP + Phosphatidylglycerophosphate (R01801, EC 2.7.8.5). Catalysed by CDP-diacylglycerol---glycerol-3-phosphate 3-phosphatidyltransferase: pgsA (OSR43_12755).
* CDP-diacylglycerol + Phosphatidylglycerol => Cardiolipin. Phosphatidylglycerol + CDP-diacylglycerol <=> Cardiolipin + CMP (R02030, EC 2.7.8.41). Catalysed by cardiolipin synthase (CMP-forming): OSR43_11005.
* Phosphatidylglycerol => Cardiolipin. 2 Phosphatidylglycerol <=> Cardiolipin + Glycerol (R07390, EC 2.7.8.-). Catalysed by cardiolipin synthase A/B: OSR43_09030.

## Compounds on the reference map, across all species
Acyl-CoA; L-Serine; Acetaldehyde; sn-Glycerol 3-phosphate; Glycerone phosphate; Choline; Phosphatidylcholine; Ethanolamine; CDP-diacylglycerol; CDP-choline; Phosphatidylglycerol; Ethanolamine phosphate; Phosphatidylethanolamine; Phosphatidate; CDP-glycerol; CDP-ethanolamine; Choline phosphate; sn-Glycerol 1-phosphate; 1,2-Diacyl-sn-glycerol; sn-Glycero-3-phosphocholine; 1-Acyl-sn-glycerol 3-phosphate; 1-Phosphatidyl-D-myo-inositol; N-Methylethanolamine phosphate; sn-Glycero-3-phosphoethanolamine; Phosphatidyl-N-methylethanolamine; Acetylcholine; Phosphatidylserine; Acylglycerone phosphate; 1-Acylglycerophosphoinositol; L-Serine-phosphoethanolamine; Phosphatidylglycerophosphate; 2-Acyl-sn-glycerol 3-phosphate; 1-Acyl-sn-glycero-3-phosphocholine; 2-Acyl-sn-glycero-3-phosphocholine; Phosphatidyl-N-dimethylethanolamine; 1-Acyl-sn-glycero-3-phosphoethanolamine; 3-(O-Geranylgeranyl)-sn-glycerol 1-phosphate; 2,3-Bis-(O-geranylgeranyl)-sn-glycerol 1-phosphate; 2-Acyl-sn-glycero-3-phosphoethanolamine; 2-Acyl-sn-glycero-3-phosphoserine; Aminoacyl-phosphatidylglycerol; Cardiolipin; Triethanolamine; Diethanolamine; Phosphodimethylethanolamine; CDP-2,3-bis-(O-geranylgeranyl)-sn-glycerol; 1-Acyl-sn-glycero-3-phosphoserine; 1-Acyl-sn-glycero-3-phosphoglycerol; Monolysocardiolipin; Diacylglycerylhomoserine; Diacylglyceryl-N,N,N-trimethylhomoserine; 2,3-Bis-(O-geranylgeranyl)-sn-glycero-1-phospho-L-serine; 2,3-Bis-(O-phytanyl)-sn-glycerol 1-phosphate; Heptaprenylglyceryl phosphate; Heptaprenylglycerol; Diacetylheptaprenylglycerol

## Related pathways
* Glycolysis / Gluconeogenesis; Glycine, serine and threonine metabolism; Glycerolipid metabolism; Inositol phosphate metabolism; Pyruvate metabolism
